One subsystem of Veillonella dispar ATCC 17748 (cgj-tang/MAMBO_MCMC_run), a genome-scale metabolic model of Veillonella dispar ATCC 17748: 11 reactions and 13 genes.
The model file names no subsystems; reactions are grouped by the subsystem or pathway that their identifiers have in BiGG, VMH, KEGG or MetaCyc, so a group may be only a fragment of its pathway.

- acetate + ATP ⇌ Acetyl phosphate + ADP in the cytosol. acetate kinase (EC 2.7.2.1), encoded by g.2193.peg.414 [g36].
- Acetyl-CoA + phosphate ⇌ Acetyl phosphate + CoA in the cytosol. phosphotransacetylase (EC 2.3.1.8), encoded by g.2193.peg.1104 [g470].
- ethanol + NAD+ ⇌ acetaldehyde + H+ + NADH in the cytosol. alcohol dehydrogenase (ethanol) (EC 1.1.1.1), encoded by g.2193.peg.1380 [g11] or g.2193.peg.1380 [g11].
- glycolaldehyde + H+ + NADH ⇌ 1,2-Ethanediol + NAD+ in the cytosol. Lactaldehyde reductase (glycolaldehyde), encoded by g.2193.peg.1785 [g344].
- (R)-lactate + NAD+ ⇌ H+ + NADH + pyruvate in the cytosol. D-lactate dehydrogenase (EC 1.1.1.28), no gene assigned.
- 2 Ferricytochrome c + (S)-lactate ⇌ 2 Ferrocytochrome C + 2 H+ + pyruvate in the cytosol. L-Lactate dehydrogenase, reversible (EC 1.1.2.3), encoded by g.2193.peg.190 [g9].
- CoA + pyruvate → Acetyl-CoA + Formate in the cytosol. pyruvate formate lyase (EC 2.3.1.54), encoded by g.2193.peg.114 [g407] or g.2193.peg.636 [g408] or g.2193.peg.212 [g434].
- Acetyl-CoA + Carboxybiotin-carboxyl-carrier protein → Holocarboxylase (biotin covalent bound to Lys residue of apoC) + Malonyl-CoA in the cytosol. Acetyl-CoA:carbon-dioxide ligase (ADP-forming) (EC 6.4.1.2), encoded by g.2193.peg.93 [g26] and g.2193.peg.93 [g26].
- Acetyl-CoA + CO2 + Reduced ferredoxin ⇌ CoA + Oxidized ferredoxin + H+ + pyruvate in the cytosol. Pyruvate-flavodoxin oxidoreductase (EC 1.2.7.-) (EC 1.2.7.1), encoded by g.2193.peg.307 [g447].
- H+ + Oxaloacetate → CO2 + pyruvate in the cytosol. oxaloacetate decarboxylase (EC 1.1.1.38, 1.1.1.40, 4.1.1.3), encoded by g.2193.peg.473 [g25] or g.2193.peg.617 [g405].
- acetate + Diphosphate → Acetyl phosphate + phosphate in the cytosol. Pyrophosphate:acetate phosphotransferase, encoded by g.2193.peg.368 [g116].

Genes: g.2193.peg.93, g.2193.peg.414, g.2193.peg.1380, g.2193.peg.1785, g.2193.peg.190, g.2193.peg.473, g.2193.peg.617, g.2193.peg.114, g.2193.peg.636, g.2193.peg.212, g.2193.peg.307, g.2193.peg.368, g.2193.peg.1104

Subsystem: Pyruvate metabolism